KBase model GCF_000012745.1: Nitrogen metabolism
Organism: Thiobacillus denitrificans ATCC 25259
9 reactions and 11 genes.
The model file names no subsystems; reactions are grouped by the subsystem or pathway that their identifiers have in BiGG, VMH, KEGG or MetaCyc, so a group may be only a fragment of its pathway.

- NADH + H+ + 2 NO <=> H2O + NAD + Nitrous oxide in the cytosol. nitrous-oxide:NAD+ oxidoreductase (EC 1.7.1.14), encoded by (TBD_RS04165 and TBD_RS02840) or (TBD_RS04170 and TBD_RS02835).
- H+ + H2CO3 <=> H2O + CO2 in the cytosol. carbonate hydro-lyase (carbon-dioxide-forming) (EC 4.2.1.1), encoded by TBD_RS10875.
- NADH + 2 O2 + 2 NO <=> NAD + H+ + 2 Nitrate in the cytosol. nitric oxide, NAD(P)H2:oxygen oxidoreductase (EC 1.14.12.17), encoded by TBD_RS11690.
- NADPH + 2 O2 + 2 NO <=> NADP + H+ + 2 Nitrate in the cytosol. nitric oxide, NADPH2:oxygen oxidoreductase (EC 1.14.12.17), encoded by TBD_RS11690.
- H2O + Cytochrome c3+ + NO <=> 2 H+ + Nitrite + Cytochrome c2+ in the cytosol. nitric-oxide:ferricytochrome-c oxidoreductase (EC 1.7.2.1), encoded by TBD_RS00375.
- 3 NADH + 5 H+ + Nitrite => 2 H2O + 3 NAD + NH3 in the cytosol. ammonium-hydroxide:NADP+ oxidoreductase (EC 1.6.6.-, 1.7.1.15, 1.7.1.4), encoded by TBD_RS11585 and TBD_RS11595 and TBD_RS11590.
- 3 NADPH + 5 H+ + Nitrite => 2 H2O + 3 NADP + NH3 in the cytosol. Nitrite reductase (NAD(P)H) (EC 1.7.1.4), encoded by TBD_RS11590 or TBD_RS11585.
- H+ + H2CO3 + Cyanate <=> CO2 + Carbamate in the cytosol. Cyanate C-N-lyase (EC 4.2.1.104), encoded by TBD_RS09735.
- 2 H+ + Carbamate <=> CO2 + NH3 in the cytosol. carbamate hydro-lyase (EC 3.5.1.110, 4.2.1.104), encoded by TBD_RS09735.

Genes: TBD_RS04165, TBD_RS02840, TBD_RS04170, TBD_RS02835, TBD_RS11585, TBD_RS11595, TBD_RS11590, TBD_RS09735, TBD_RS10875, TBD_RS11690, TBD_RS00375